Water-water cycle in an organism or community that the file does not name (part 64 of 206)
Subsystem of Model Exported from COBRA Toolbox (emilpaulitz/PCM), a genome-scale metabolic model of an organism or community that the file does not name. It holds 4779 reactions and 70 genes.

1484. photosystem II, EC 1.10.3.9
   2 H2O, water [chloroplast] + 4 H+, proton [chloroplast] + 4 Photon [chloroplast] + 2 Plastoquinone-9 [chloroplast] + 0.00847227 prot_G00024 [chloroplast] + 0.00585607 prot_G00137 [chloroplast] + 0.00852701 prot_G00232 [chloroplast] + 0.0043989 prot_G00284 [chloroplast] + 0.00411388 prot_G00503 [chloroplast] + 0.00354605 prot_G00579 [chloroplast] + 0.00334461 prot_G00816 [chloroplast] + 0.00747528 prot_G01199 [chloroplast] + 0.0106338 prot_G01365 [chloroplast] + 0.0033811 prot_G01568 [chloroplast] + 0.0170967 prot_G01639 [chloroplast] + 0.0266649 prot_G01698 [chloroplast] + 0.0118793 prot_G01706 [chloroplast] + 0.0144323 prot_P56761 [chloroplast] + 0.00342562 prot_P56779 [chloroplast] + 0.00150243 prot_P56781 [chloroplast] + 0.0025454 prot_P56782 [chloroplast] + 0.00239724 prot_P56790 [chloroplast] + 0.00163125 prot_P60129 [chloroplast] + 0.00139477 prot_P61839 [chloroplast] + 0.00161446 prot_P62095 [chloroplast] + 0.00152104 prot_P62100 [chloroplast] + 0.00138054 prot_P62109 [chloroplast] + 0.00172321 prot_P62113 [chloroplast] => O2, oxygen [chloroplast] + 4 H+, proton [thylakoidLumen] + 2 Plastoquinol-9 [chloroplast]
   Genes: ATTanz_1_CG10190 and ATTanz_1_CG10540 and ATTanz_1_CG10930 and ATTanz_1_CG10940 and ATTanz_1_1G15490 and ATTanz_1_1G42390 and ATTanz_1_1G59910 and ATTanz_1_1G70640 and ATTanz_1_2G14190 and ATTanz_1_2G29960 and ATTanz_1_3G30260 and ATTanz_1_4G14150 and ATTanz_1_5G66040 and AtCg00070 and AtCg00080 and AtCg00220 and AtCg00270 and AtCg00300 and AtCg00550 and AtCg00560 and AtCg00570 and AtCg00580 and AtCg00690 and AtCg00700

1485. photosystem II, EC 1.10.3.9
   2 H2O, water [chloroplast] + 4 H+, proton [chloroplast] + 4 Photon [chloroplast] + 2 Plastoquinone-9 [chloroplast] + 0.00847227 prot_G00024 [chloroplast] + 0.00585607 prot_G00137 [chloroplast] + 0.00852701 prot_G00232 [chloroplast] + 0.0043989 prot_G00284 [chloroplast] + 0.00411388 prot_G00503 [chloroplast] + 0.00354605 prot_G00579 [chloroplast] + 0.00334461 prot_G00816 [chloroplast] + 0.00747528 prot_G01199 [chloroplast] + 0.0106338 prot_G01365 [chloroplast] + 0.0118793 prot_G01575 [chloroplast] + 0.0162694 prot_G01576 [chloroplast] + 0.0266649 prot_G01619 [chloroplast] + 0.0033811 prot_G01664 [chloroplast] + 0.0144323 prot_P56761 [chloroplast] + 0.00342562 prot_P56779 [chloroplast] + 0.00150243 prot_P56781 [chloroplast] + 0.0025454 prot_P56782 [chloroplast] + 0.00239724 prot_P56790 [chloroplast] + 0.00163125 prot_P60129 [chloroplast] + 0.00139477 prot_P61839 [chloroplast] + 0.00161446 prot_P62095 [chloroplast] + 0.00152104 prot_P62100 [chloroplast] + 0.00138054 prot_P62109 [chloroplast] + 0.00172321 prot_P62113 [chloroplast] => O2, oxygen [chloroplast] + 4 H+, proton [thylakoidLumen] + 2 Plastoquinol-9 [chloroplast]
   Genes: ATTanz_1_CG10110 and ATTanz_1_CG10500 and ATTanz_1_CG10730 and ATTanz_1_CG11260 and ATTanz_1_1G15490 and ATTanz_1_1G42390 and ATTanz_1_1G59910 and ATTanz_1_1G70640 and ATTanz_1_2G14190 and ATTanz_1_2G29960 and ATTanz_1_3G30260 and ATTanz_1_4G14150 and ATTanz_1_5G66040 and AtCg00070 and AtCg00080 and AtCg00220 and AtCg00270 and AtCg00300 and AtCg00550 and AtCg00560 and AtCg00570 and AtCg00580 and AtCg00690 and AtCg00700

1486. photosystem II, EC 1.10.3.9
   2 H2O, water [chloroplast] + 4 H+, proton [chloroplast] + 4 Photon [chloroplast] + 2 Plastoquinone-9 [chloroplast] + 0.00847227 prot_G00024 [chloroplast] + 0.00585607 prot_G00137 [chloroplast] + 0.00852701 prot_G00232 [chloroplast] + 0.0043989 prot_G00284 [chloroplast] + 0.00411388 prot_G00503 [chloroplast] + 0.00354605 prot_G00579 [chloroplast] + 0.00334461 prot_G00816 [chloroplast] + 0.00747528 prot_G01199 [chloroplast] + 0.0106338 prot_G01365 [chloroplast] + 0.0033811 prot_G01568 [chloroplast] + 0.0170967 prot_G01601 [chloroplast] + 0.0266649 prot_G01696 [chloroplast] + 0.0118793 prot_G01726 [chloroplast] + 0.0144323 prot_P56761 [chloroplast] + 0.00342562 prot_P56779 [chloroplast] + 0.00150243 prot_P56781 [chloroplast] + 0.0025454 prot_P56782 [chloroplast] + 0.00239724 prot_P56790 [chloroplast] + 0.00163125 prot_P60129 [chloroplast] + 0.00139477 prot_P61839 [chloroplast] + 0.00161446 prot_P62095 [chloroplast] + 0.00152104 prot_P62100 [chloroplast] + 0.00138054 prot_P62109 [chloroplast] + 0.00172321 prot_P62113 [chloroplast] => O2, oxygen [chloroplast] + 4 H+, proton [thylakoidLumen] + 2 Plastoquinol-9 [chloroplast]
   Genes: ATTanz_1_CG10040 and ATTanz_1_CG10590 and ATTanz_1_CG10940 and ATTanz_1_CG11030 and ATTanz_1_1G15490 and ATTanz_1_1G42390 and ATTanz_1_1G59910 and ATTanz_1_1G70640 and ATTanz_1_2G14190 and ATTanz_1_2G29960 and ATTanz_1_3G30260 and ATTanz_1_4G14150 and ATTanz_1_5G66040 and AtCg00070 and AtCg00080 and AtCg00220 and AtCg00270 and AtCg00300 and AtCg00550 and AtCg00560 and AtCg00570 and AtCg00580 and AtCg00690 and AtCg00700

1487. photosystem II, EC 1.10.3.9
   2 H2O, water [chloroplast] + 4 H+, proton [chloroplast] + 4 Photon [chloroplast] + 2 Plastoquinone-9 [chloroplast] + 0.00847227 prot_G00024 [chloroplast] + 0.00585607 prot_G00137 [chloroplast] + 0.00852701 prot_G00232 [chloroplast] + 0.0043989 prot_G00284 [chloroplast] + 0.00411388 prot_G00503 [chloroplast] + 0.00354605 prot_G00579 [chloroplast] + 0.00334461 prot_G00816 [chloroplast] + 0.00747528 prot_G01199 [chloroplast] + 0.0106338 prot_G01365 [chloroplast] + 0.0033811 prot_G01636 [chloroplast] + 0.0170967 prot_G01639 [chloroplast] + 0.0266649 prot_G01696 [chloroplast] + 0.0118793 prot_G01726 [chloroplast] + 0.0144323 prot_P56761 [chloroplast] + 0.00342562 prot_P56779 [chloroplast] + 0.00150243 prot_P56781 [chloroplast] + 0.0025454 prot_P56782 [chloroplast] + 0.00239724 prot_P56790 [chloroplast] + 0.00163125 prot_P60129 [chloroplast] + 0.00139477 prot_P61839 [chloroplast] + 0.00161446 prot_P62095 [chloroplast] + 0.00152104 prot_P62100 [chloroplast] + 0.00138054 prot_P62109 [chloroplast] + 0.00172321 prot_P62113 [chloroplast] => O2, oxygen [chloroplast] + 4 H+, proton [thylakoidLumen] + 2 Plastoquinol-9 [chloroplast]
   Genes: ATTanz_1_CG10040 and ATTanz_1_CG10590 and ATTanz_1_CG10930 and ATTanz_1_CG11040 and ATTanz_1_1G15490 and ATTanz_1_1G42390 and ATTanz_1_1G59910 and ATTanz_1_1G70640 and ATTanz_1_2G14190 and ATTanz_1_2G29960 and ATTanz_1_3G30260 and ATTanz_1_4G14150 and ATTanz_1_5G66040 and AtCg00070 and AtCg00080 and AtCg00220 and AtCg00270 and AtCg00300 and AtCg00550 and AtCg00560 and AtCg00570 and AtCg00580 and AtCg00690 and AtCg00700

1488. photosystem II, EC 1.10.3.9
   2 H2O, water [chloroplast] + 4 H+, proton [chloroplast] + 4 Photon [chloroplast] + 2 Plastoquinone-9 [chloroplast] + 0.00847227 prot_G00024 [chloroplast] + 0.00585607 prot_G00137 [chloroplast] + 0.00852701 prot_G00232 [chloroplast] + 0.0043989 prot_G00284 [chloroplast] + 0.00411388 prot_G00503 [chloroplast] + 0.00354605 prot_G00579 [chloroplast] + 0.00334461 prot_G00816 [chloroplast] + 0.00747528 prot_G01199 [chloroplast] + 0.0106338 prot_G01365 [chloroplast] + 0.0033811 prot_G01568 [chloroplast] + 0.0170967 prot_G01601 [chloroplast] + 0.0118793 prot_G01706 [chloroplast] + 0.014829 prot_G01779 [chloroplast] + 0.0144323 prot_P56761 [chloroplast] + 0.00342562 prot_P56779 [chloroplast] + 0.00150243 prot_P56781 [chloroplast] + 0.0025454 prot_P56782 [chloroplast] + 0.00239724 prot_P56790 [chloroplast] + 0.00163125 prot_P60129 [chloroplast] + 0.00139477 prot_P61839 [chloroplast] + 0.00161446 prot_P62095 [chloroplast] + 0.00152104 prot_P62100 [chloroplast] + 0.00138054 prot_P62109 [chloroplast] + 0.00172321 prot_P62113 [chloroplast] => O2, oxygen [chloroplast] + 4 H+, proton [thylakoidLumen] + 2 Plastoquinol-9 [chloroplast]
   Genes: ATTanz_1_CG10190 and ATTanz_1_CG10430 and ATTanz_1_CG10940 and ATTanz_1_CG11030 and ATTanz_1_1G15490 and ATTanz_1_1G42390 and ATTanz_1_1G59910 and ATTanz_1_1G70640 and ATTanz_1_2G14190 and ATTanz_1_2G29960 and ATTanz_1_3G30260 and ATTanz_1_4G14150 and ATTanz_1_5G66040 and AtCg00070 and AtCg00080 and AtCg00220 and AtCg00270 and AtCg00300 and AtCg00550 and AtCg00560 and AtCg00570 and AtCg00580 and AtCg00690 and AtCg00700

1489. photosystem II, EC 1.10.3.9
   2 H2O, water [chloroplast] + 4 H+, proton [chloroplast] + 4 Photon [chloroplast] + 2 Plastoquinone-9 [chloroplast] + 0.00847227 prot_G00024 [chloroplast] + 0.00585607 prot_G00137 [chloroplast] + 0.00852701 prot_G00232 [chloroplast] + 0.0043989 prot_G00284 [chloroplast] + 0.00411388 prot_G00503 [chloroplast] + 0.00354605 prot_G00579 [chloroplast] + 0.00334461 prot_G00816 [chloroplast] + 0.00747528 prot_G01199 [chloroplast] + 0.0106338 prot_G01365 [chloroplast] + 0.0033811 prot_G01636 [chloroplast] + 0.0170967 prot_G01639 [chloroplast] + 0.0118793 prot_G01706 [chloroplast] + 0.014829 prot_G01779 [chloroplast] + 0.0144323 prot_P56761 [chloroplast] + 0.00342562 prot_P56779 [chloroplast] + 0.00150243 prot_P56781 [chloroplast] + 0.0025454 prot_P56782 [chloroplast] + 0.00239724 prot_P56790 [chloroplast] + 0.00163125 prot_P60129 [chloroplast] + 0.00139477 prot_P61839 [chloroplast] + 0.00161446 prot_P62095 [chloroplast] + 0.00152104 prot_P62100 [chloroplast] + 0.00138054 prot_P62109 [chloroplast] + 0.00172321 prot_P62113 [chloroplast] => O2, oxygen [chloroplast] + 4 H+, proton [thylakoidLumen] + 2 Plastoquinol-9 [chloroplast]
   Genes: ATTanz_1_CG10190 and ATTanz_1_CG10430 and ATTanz_1_CG10930 and ATTanz_1_CG11040 and ATTanz_1_1G15490 and ATTanz_1_1G42390 and ATTanz_1_1G59910 and ATTanz_1_1G70640 and ATTanz_1_2G14190 and ATTanz_1_2G29960 and ATTanz_1_3G30260 and ATTanz_1_4G14150 and ATTanz_1_5G66040 and AtCg00070 and AtCg00080 and AtCg00220 and AtCg00270 and AtCg00300 and AtCg00550 and AtCg00560 and AtCg00570 and AtCg00580 and AtCg00690 and AtCg00700

1490. photosystem II, EC 1.10.3.9
   2 H2O, water [chloroplast] + 4 H+, proton [chloroplast] + 4 Photon [chloroplast] + 2 Plastoquinone-9 [chloroplast] + 0.00847227 prot_G00024 [chloroplast] + 0.00585607 prot_G00137 [chloroplast] + 0.00852701 prot_G00232 [chloroplast] + 0.0043989 prot_G00284 [chloroplast] + 0.00411388 prot_G00503 [chloroplast] + 0.00354605 prot_G00579 [chloroplast] + 0.00334461 prot_G00816 [chloroplast] + 0.00721216 prot_G01079 [chloroplast] + 0.0106338 prot_G01365 [chloroplast] + 0.0106965 prot_G01588 [chloroplast] + 0.0033811 prot_G01722 [chloroplast] + 0.0170967 prot_G01731 [chloroplast] + 0.014829 prot_G01779 [chloroplast] + 0.0144323 prot_P56761 [chloroplast] + 0.00342562 prot_P56779 [chloroplast] + 0.00150243 prot_P56781 [chloroplast] + 0.0025454 prot_P56782 [chloroplast] + 0.00239724 prot_P56790 [chloroplast] + 0.00163125 prot_P60129 [chloroplast] + 0.00139477 prot_P61839 [chloroplast] + 0.00161446 prot_P62095 [chloroplast] + 0.00152104 prot_P62100 [chloroplast] + 0.00138054 prot_P62109 [chloroplast] + 0.00172321 prot_P62113 [chloroplast] => O2, oxygen [chloroplast] + 4 H+, proton [thylakoidLumen] + 2 Plastoquinol-9 [chloroplast]
   Genes: ATTanz_1_CG10360 and ATTanz_1_CG10430 and ATTanz_1_CG11450 and ATTanz_1_CG11460 and ATTanz_1_1G15490 and ATTanz_1_1G42390 and ATTanz_1_1G59910 and ATTanz_1_1G70640 and ATTanz_1_2G14190 and ATTanz_1_2G29960 and ATTanz_1_3G30260 and ATTanz_1_4G28350 and ATTanz_1_5G66040 and AtCg00070 and AtCg00080 and AtCg00220 and AtCg00270 and AtCg00300 and AtCg00550 and AtCg00560 and AtCg00570 and AtCg00580 and AtCg00690 and AtCg00700

1491. photosystem II, EC 1.10.3.9
   2 H2O, water [chloroplast] + 4 H+, proton [chloroplast] + 4 Photon [chloroplast] + 2 Plastoquinone-9 [chloroplast] + 0.00847227 prot_G00024 [chloroplast] + 0.00585607 prot_G00137 [chloroplast] + 0.00852701 prot_G00232 [chloroplast] + 0.0043989 prot_G00284 [chloroplast] + 0.00411388 prot_G00503 [chloroplast] + 0.00354605 prot_G00579 [chloroplast] + 0.00334461 prot_G00816 [chloroplast] + 0.00747528 prot_G01199 [chloroplast] + 0.0106338 prot_G01365 [chloroplast] + 0.0118793 prot_G01575 [chloroplast] + 0.0162694 prot_G01576 [chloroplast] + 0.0266649 prot_G01696 [chloroplast] + 0.0033811 prot_G01740 [chloroplast] + 0.0144323 prot_P56761 [chloroplast] + 0.00342562 prot_P56779 [chloroplast] + 0.00150243 prot_P56781 [chloroplast] + 0.0025454 prot_P56782 [chloroplast] + 0.00239724 prot_P56790 [chloroplast] + 0.00163125 prot_P60129 [chloroplast] + 0.00139477 prot_P61839 [chloroplast] + 0.00161446 prot_P62095 [chloroplast] + 0.00152104 prot_P62100 [chloroplast] + 0.00138054 prot_P62109 [chloroplast] + 0.00172321 prot_P62113 [chloroplast] => O2, oxygen [chloroplast] + 4 H+, proton [thylakoidLumen] + 2 Plastoquinol-9 [chloroplast]
   Genes: ATTanz_1_CG10110 and ATTanz_1_CG10590 and ATTanz_1_CG10730 and ATTanz_1_CG11160 and ATTanz_1_1G15490 and ATTanz_1_1G42390 and ATTanz_1_1G59910 and ATTanz_1_1G70640 and ATTanz_1_2G14190 and ATTanz_1_2G29960 and ATTanz_1_3G30260 and ATTanz_1_4G14150 and ATTanz_1_5G66040 and AtCg00070 and AtCg00080 and AtCg00220 and AtCg00270 and AtCg00300 and AtCg00550 and AtCg00560 and AtCg00570 and AtCg00580 and AtCg00690 and AtCg00700

1492. photosystem II, EC 1.10.3.9
   2 H2O, water [chloroplast] + 4 H+, proton [chloroplast] + 4 Photon [chloroplast] + 2 Plastoquinone-9 [chloroplast] + 0.00847227 prot_G00024 [chloroplast] + 0.00585607 prot_G00137 [chloroplast] + 0.00852701 prot_G00232 [chloroplast] + 0.0043989 prot_G00284 [chloroplast] + 0.00411388 prot_G00503 [chloroplast] + 0.00354605 prot_G00579 [chloroplast] + 0.00334461 prot_G00816 [chloroplast] + 0.00747528 prot_G01199 [chloroplast] + 0.0106338 prot_G01365 [chloroplast] + 0.0162694 prot_G01576 [chloroplast] + 0.0266649 prot_G01619 [chloroplast] + 0.0118793 prot_G01706 [chloroplast] + 0.0033811 prot_G01740 [chloroplast] + 0.0144323 prot_P56761 [chloroplast] + 0.00342562 prot_P56779 [chloroplast] + 0.00150243 prot_P56781 [chloroplast] + 0.0025454 prot_P56782 [chloroplast] + 0.00239724 prot_P56790 [chloroplast] + 0.00163125 prot_P60129 [chloroplast] + 0.00139477 prot_P61839 [chloroplast] + 0.00161446 prot_P62095 [chloroplast] + 0.00152104 prot_P62100 [chloroplast] + 0.00138054 prot_P62109 [chloroplast] + 0.00172321 prot_P62113 [chloroplast] => O2, oxygen [chloroplast] + 4 H+, proton [thylakoidLumen] + 2 Plastoquinol-9 [chloroplast]
   Genes: ATTanz_1_CG10190 and ATTanz_1_CG10500 and ATTanz_1_CG10730 and ATTanz_1_CG11160 and ATTanz_1_1G15490 and ATTanz_1_1G42390 and ATTanz_1_1G59910 and ATTanz_1_1G70640 and ATTanz_1_2G14190 and ATTanz_1_2G29960 and ATTanz_1_3G30260 and ATTanz_1_4G14150 and ATTanz_1_5G66040 and AtCg00070 and AtCg00080 and AtCg00220 and AtCg00270 and AtCg00300 and AtCg00550 and AtCg00560 and AtCg00570 and AtCg00580 and AtCg00690 and AtCg00700

1493. photosystem II, EC 1.10.3.9
   2 H2O, water [chloroplast] + 4 H+, proton [chloroplast] + 4 Photon [chloroplast] + 2 Plastoquinone-9 [chloroplast] + 0.00847227 prot_G00024 [chloroplast] + 0.00585607 prot_G00137 [chloroplast] + 0.00852701 prot_G00232 [chloroplast] + 0.0043989 prot_G00284 [chloroplast] + 0.00411388 prot_G00503 [chloroplast] + 0.00354605 prot_G00579 [chloroplast] + 0.00334461 prot_G00816 [chloroplast] + 0.00747528 prot_G01199 [chloroplast] + 0.0106338 prot_G01365 [chloroplast] + 0.0033811 prot_G01568 [chloroplast] + 0.0118793 prot_G01575 [chloroplast] + 0.0170967 prot_G01601 [chloroplast] + 0.0266649 prot_G01619 [chloroplast] + 0.0144323 prot_P56761 [chloroplast] + 0.00342562 prot_P56779 [chloroplast] + 0.00150243 prot_P56781 [chloroplast] + 0.0025454 prot_P56782 [chloroplast] + 0.00239724 prot_P56790 [chloroplast] + 0.00163125 prot_P60129 [chloroplast] + 0.00139477 prot_P61839 [chloroplast] + 0.00161446 prot_P62095 [chloroplast] + 0.00152104 prot_P62100 [chloroplast] + 0.00138054 prot_P62109 [chloroplast] + 0.00172321 prot_P62113 [chloroplast] => O2, oxygen [chloroplast] + 4 H+, proton [thylakoidLumen] + 2 Plastoquinol-9 [chloroplast]
   Genes: ATTanz_1_CG10110 and ATTanz_1_CG10500 and ATTanz_1_CG10940 and ATTanz_1_CG11030 and ATTanz_1_1G15490 and ATTanz_1_1G42390 and ATTanz_1_1G59910 and ATTanz_1_1G70640 and ATTanz_1_2G14190 and ATTanz_1_2G29960 and ATTanz_1_3G30260 and ATTanz_1_4G14150 and ATTanz_1_5G66040 and AtCg00070 and AtCg00080 and AtCg00220 and AtCg00270 and AtCg00300 and AtCg00550 and AtCg00560 and AtCg00570 and AtCg00580 and AtCg00690 and AtCg00700

1494. photosystem II, EC 1.10.3.9
   2 H2O, water [chloroplast] + 4 H+, proton [chloroplast] + 4 Photon [chloroplast] + 2 Plastoquinone-9 [chloroplast] + 0.00847227 prot_G00024 [chloroplast] + 0.00585607 prot_G00137 [chloroplast] + 0.00852701 prot_G00232 [chloroplast] + 0.0043989 prot_G00284 [chloroplast] + 0.00411388 prot_G00503 [chloroplast] + 0.00354605 prot_G00579 [chloroplast] + 0.00334461 prot_G00816 [chloroplast] + 0.00747528 prot_G01199 [chloroplast] + 0.0106338 prot_G01365 [chloroplast] + 0.0118793 prot_G01575 [chloroplast] + 0.0266649 prot_G01619 [chloroplast] + 0.0033811 prot_G01636 [chloroplast] + 0.0170967 prot_G01639 [chloroplast] + 0.0144323 prot_P56761 [chloroplast] + 0.00342562 prot_P56779 [chloroplast] + 0.00150243 prot_P56781 [chloroplast] + 0.0025454 prot_P56782 [chloroplast] + 0.00239724 prot_P56790 [chloroplast] + 0.00163125 prot_P60129 [chloroplast] + 0.00139477 prot_P61839 [chloroplast] + 0.00161446 prot_P62095 [chloroplast] + 0.00152104 prot_P62100 [chloroplast] + 0.00138054 prot_P62109 [chloroplast] + 0.00172321 prot_P62113 [chloroplast] => O2, oxygen [chloroplast] + 4 H+, proton [thylakoidLumen] + 2 Plastoquinol-9 [chloroplast]
   Genes: ATTanz_1_CG10110 and ATTanz_1_CG10500 and ATTanz_1_CG10930 and ATTanz_1_CG11040 and ATTanz_1_1G15490 and ATTanz_1_1G42390 and ATTanz_1_1G59910 and ATTanz_1_1G70640 and ATTanz_1_2G14190 and ATTanz_1_2G29960 and ATTanz_1_3G30260 and ATTanz_1_4G14150 and ATTanz_1_5G66040 and AtCg00070 and AtCg00080 and AtCg00220 and AtCg00270 and AtCg00300 and AtCg00550 and AtCg00560 and AtCg00570 and AtCg00580 and AtCg00690 and AtCg00700

1495. photosystem II, EC 1.10.3.9
   2 H2O, water [chloroplast] + 4 H+, proton [chloroplast] + 4 Photon [chloroplast] + 2 Plastoquinone-9 [chloroplast] + 0.00847227 prot_G00024 [chloroplast] + 0.00585607 prot_G00137 [chloroplast] + 0.00852701 prot_G00232 [chloroplast] + 0.0043989 prot_G00284 [chloroplast] + 0.00411388 prot_G00503 [chloroplast] + 0.00354605 prot_G00579 [chloroplast] + 0.00334461 prot_G00816 [chloroplast] + 0.00747528 prot_G01199 [chloroplast] + 0.0106338 prot_G01365 [chloroplast] + 0.0033811 prot_G01568 [chloroplast] + 0.0162694 prot_G01576 [chloroplast] + 0.0106965 prot_G01588 [chloroplast] + 0.0266649 prot_G01698 [chloroplast] + 0.0144323 prot_P56761 [chloroplast] + 0.00342562 prot_P56779 [chloroplast] + 0.00150243 prot_P56781 [chloroplast] + 0.0025454 prot_P56782 [chloroplast] + 0.00239724 prot_P56790 [chloroplast] + 0.00163125 prot_P60129 [chloroplast] + 0.00139477 prot_P61839 [chloroplast] + 0.00161446 prot_P62095 [chloroplast] + 0.00152104 prot_P62100 [chloroplast] + 0.00138054 prot_P62109 [chloroplast] + 0.00172321 prot_P62113 [chloroplast] => O2, oxygen [chloroplast] + 4 H+, proton [thylakoidLumen] + 2 Plastoquinol-9 [chloroplast]
   Genes: ATTanz_1_CG10360 and ATTanz_1_CG10540 and ATTanz_1_CG10730 and ATTanz_1_CG10940 and ATTanz_1_1G15490 and ATTanz_1_1G42390 and ATTanz_1_1G59910 and ATTanz_1_1G70640 and ATTanz_1_2G14190 and ATTanz_1_2G29960 and ATTanz_1_3G30260 and ATTanz_1_4G14150 and ATTanz_1_5G66040 and AtCg00070 and AtCg00080 and AtCg00220 and AtCg00270 and AtCg00300 and AtCg00550 and AtCg00560 and AtCg00570 and AtCg00580 and AtCg00690 and AtCg00700

1496. photosystem II, EC 1.10.3.9
   2 H2O, water [chloroplast] + 4 H+, proton [chloroplast] + 4 Photon [chloroplast] + 2 Plastoquinone-9 [chloroplast] + 0.00847227 prot_G00024 [chloroplast] + 0.00585607 prot_G00137 [chloroplast] + 0.00852701 prot_G00232 [chloroplast] + 0.0043989 prot_G00284 [chloroplast] + 0.00411388 prot_G00503 [chloroplast] + 0.00354605 prot_G00579 [chloroplast] + 0.00334461 prot_G00816 [chloroplast] + 0.00747528 prot_G01199 [chloroplast] + 0.0106338 prot_G01365 [chloroplast] + 0.0162694 prot_G01576 [chloroplast] + 0.0118793 prot_G01589 [chloroplast] + 0.0266649 prot_G01619 [chloroplast] + 0.0033811 prot_G01636 [chloroplast] + 0.0144323 prot_P56761 [chloroplast] + 0.00342562 prot_P56779 [chloroplast] + 0.00150243 prot_P56781 [chloroplast] + 0.0025454 prot_P56782 [chloroplast] + 0.00239724 prot_P56790 [chloroplast] + 0.00163125 prot_P60129 [chloroplast] + 0.00139477 prot_P61839 [chloroplast] + 0.00161446 prot_P62095 [chloroplast] + 0.00152104 prot_P62100 [chloroplast] + 0.00138054 prot_P62109 [chloroplast] + 0.00172321 prot_P62113 [chloroplast] => O2, oxygen [chloroplast] + 4 H+, proton [thylakoidLumen] + 2 Plastoquinol-9 [chloroplast]
   Genes: ATTanz_1_CG10300 and ATTanz_1_CG10500 and ATTanz_1_CG10730 and ATTanz_1_CG11040 and ATTanz_1_1G15490 and ATTanz_1_1G42390 and ATTanz_1_1G59910 and ATTanz_1_1G70640 and ATTanz_1_2G14190 and ATTanz_1_2G29960 and ATTanz_1_3G30260 and ATTanz_1_4G14150 and ATTanz_1_5G66040 and AtCg00070 and AtCg00080 and AtCg00220 and AtCg00270 and AtCg00300 and AtCg00550 and AtCg00560 and AtCg00570 and AtCg00580 and AtCg00690 and AtCg00700

1497. photosystem II, EC 1.10.3.9
   2 H2O, water [chloroplast] + 4 H+, proton [chloroplast] + 4 Photon [chloroplast] + 2 Plastoquinone-9 [chloroplast] + 0.00847227 prot_G00024 [chloroplast] + 0.00585607 prot_G00137 [chloroplast] + 0.00852701 prot_G00232 [chloroplast] + 0.0043989 prot_G00284 [chloroplast] + 0.00411388 prot_G00503 [chloroplast] + 0.00354605 prot_G00579 [chloroplast] + 0.00334461 prot_G00816 [chloroplast] + 0.00747528 prot_G01199 [chloroplast] + 0.0106338 prot_G01365 [chloroplast] + 0.0033811 prot_G01568 [chloroplast] + 0.0118793 prot_G01575 [chloroplast] + 0.0170967 prot_G01639 [chloroplast] + 0.0266649 prot_G01696 [chloroplast] + 0.0144323 prot_P56761 [chloroplast] + 0.00342562 prot_P56779 [chloroplast] + 0.00150243 prot_P56781 [chloroplast] + 0.0025454 prot_P56782 [chloroplast] + 0.00239724 prot_P56790 [chloroplast] + 0.00163125 prot_P60129 [chloroplast] + 0.00139477 prot_P61839 [chloroplast] + 0.00161446 prot_P62095 [chloroplast] + 0.00152104 prot_P62100 [chloroplast] + 0.00138054 prot_P62109 [chloroplast] + 0.00172321 prot_P62113 [chloroplast] => O2, oxygen [chloroplast] + 4 H+, proton [thylakoidLumen] + 2 Plastoquinol-9 [chloroplast]
   Genes: ATTanz_1_CG10110 and ATTanz_1_CG10590 and ATTanz_1_CG10930 and ATTanz_1_CG10940 and ATTanz_1_1G15490 and ATTanz_1_1G42390 and ATTanz_1_1G59910 and ATTanz_1_1G70640 and ATTanz_1_2G14190 and ATTanz_1_2G29960 and ATTanz_1_3G30260 and ATTanz_1_4G14150 and ATTanz_1_5G66040 and AtCg00070 and AtCg00080 and AtCg00220 and AtCg00270 and AtCg00300 and AtCg00550 and AtCg00560 and AtCg00570 and AtCg00580 and AtCg00690 and AtCg00700

1498. photosystem II, EC 1.10.3.9
   2 H2O, water [chloroplast] + 4 H+, proton [chloroplast] + 4 Photon [chloroplast] + 2 Plastoquinone-9 [chloroplast] + 0.00847227 prot_G00024 [chloroplast] + 0.00585607 prot_G00137 [chloroplast] + 0.00852701 prot_G00232 [chloroplast] + 0.0043989 prot_G00284 [chloroplast] + 0.00411388 prot_G00503 [chloroplast] + 0.00354605 prot_G00579 [chloroplast] + 0.00334461 prot_G00816 [chloroplast] + 0.00747528 prot_G01199 [chloroplast] + 0.0106338 prot_G01365 [chloroplast] + 0.0162694 prot_G01576 [chloroplast] + 0.0033811 prot_G01664 [chloroplast] + 0.0266649 prot_G01698 [chloroplast] + 0.0118793 prot_G01726 [chloroplast] + 0.0144323 prot_P56761 [chloroplast] + 0.00342562 prot_P56779 [chloroplast] + 0.00150243 prot_P56781 [chloroplast] + 0.0025454 prot_P56782 [chloroplast] + 0.00239724 prot_P56790 [chloroplast] + 0.00163125 prot_P60129 [chloroplast] + 0.00139477 prot_P61839 [chloroplast] + 0.00161446 prot_P62095 [chloroplast] + 0.00152104 prot_P62100 [chloroplast] + 0.00138054 prot_P62109 [chloroplast] + 0.00172321 prot_P62113 [chloroplast] => O2, oxygen [chloroplast] + 4 H+, proton [thylakoidLumen] + 2 Plastoquinol-9 [chloroplast]
   Genes: ATTanz_1_CG10040 and ATTanz_1_CG10540 and ATTanz_1_CG10730 and ATTanz_1_CG11260 and ATTanz_1_1G15490 and ATTanz_1_1G42390 and ATTanz_1_1G59910 and ATTanz_1_1G70640 and ATTanz_1_2G14190 and ATTanz_1_2G29960 and ATTanz_1_3G30260 and ATTanz_1_4G14150 and ATTanz_1_5G66040 and AtCg00070 and AtCg00080 and AtCg00220 and AtCg00270 and AtCg00300 and AtCg00550 and AtCg00560 and AtCg00570 and AtCg00580 and AtCg00690 and AtCg00700

1499. photosystem II, EC 1.10.3.9
   2 H2O, water [chloroplast] + 4 H+, proton [chloroplast] + 4 Photon [chloroplast] + 2 Plastoquinone-9 [chloroplast] + 0.00847227 prot_G00024 [chloroplast] + 0.00585607 prot_G00137 [chloroplast] + 0.00852701 prot_G00232 [chloroplast] + 0.0043989 prot_G00284 [chloroplast] + 0.00411388 prot_G00503 [chloroplast] + 0.00354605 prot_G00579 [chloroplast] + 0.00334461 prot_G00816 [chloroplast] + 0.00747528 prot_G01199 [chloroplast] + 0.0106338 prot_G01365 [chloroplast] + 0.0162694 prot_G01576 [chloroplast] + 0.0106965 prot_G01588 [chloroplast] + 0.0033811 prot_G01636 [chloroplast] + 0.014829 prot_G01779 [chloroplast] + 0.0144323 prot_P56761 [chloroplast] + 0.00342562 prot_P56779 [chloroplast] + 0.00150243 prot_P56781 [chloroplast] + 0.0025454 prot_P56782 [chloroplast] + 0.00239724 prot_P56790 [chloroplast] + 0.00163125 prot_P60129 [chloroplast] + 0.00139477 prot_P61839 [chloroplast] + 0.00161446 prot_P62095 [chloroplast] + 0.00152104 prot_P62100 [chloroplast] + 0.00138054 prot_P62109 [chloroplast] + 0.00172321 prot_P62113 [chloroplast] => O2, oxygen [chloroplast] + 4 H+, proton [thylakoidLumen] + 2 Plastoquinol-9 [chloroplast]
   Genes: ATTanz_1_CG10360 and ATTanz_1_CG10430 and ATTanz_1_CG10730 and ATTanz_1_CG11040 and ATTanz_1_1G15490 and ATTanz_1_1G42390 and ATTanz_1_1G59910 and ATTanz_1_1G70640 and ATTanz_1_2G14190 and ATTanz_1_2G29960 and ATTanz_1_3G30260 and ATTanz_1_4G14150 and ATTanz_1_5G66040 and AtCg00070 and AtCg00080 and AtCg00220 and AtCg00270 and AtCg00300 and AtCg00550 and AtCg00560 and AtCg00570 and AtCg00580 and AtCg00690 and AtCg00700

1500. photosystem II, EC 1.10.3.9
   2 H2O, water [chloroplast] + 4 H+, proton [chloroplast] + 4 Photon [chloroplast] + 2 Plastoquinone-9 [chloroplast] + 0.00847227 prot_G00024 [chloroplast] + 0.00585607 prot_G00137 [chloroplast] + 0.00852701 prot_G00232 [chloroplast] + 0.0043989 prot_G00284 [chloroplast] + 0.00411388 prot_G00503 [chloroplast] + 0.00354605 prot_G00579 [chloroplast] + 0.00334461 prot_G00816 [chloroplast] + 0.00747528 prot_G01199 [chloroplast] + 0.0106338 prot_G01365 [chloroplast] + 0.0033811 prot_G01568 [chloroplast] + 0.0162694 prot_G01576 [chloroplast] + 0.0118793 prot_G01589 [chloroplast] + 0.0266649 prot_G01696 [chloroplast] + 0.0144323 prot_P56761 [chloroplast] + 0.00342562 prot_P56779 [chloroplast] + 0.00150243 prot_P56781 [chloroplast] + 0.0025454 prot_P56782 [chloroplast] + 0.00239724 prot_P56790 [chloroplast] + 0.00163125 prot_P60129 [chloroplast] + 0.00139477 prot_P61839 [chloroplast] + 0.00161446 prot_P62095 [chloroplast] + 0.00152104 prot_P62100 [chloroplast] + 0.00138054 prot_P62109 [chloroplast] + 0.00172321 prot_P62113 [chloroplast] => O2, oxygen [chloroplast] + 4 H+, proton [thylakoidLumen] + 2 Plastoquinol-9 [chloroplast]
   Genes: ATTanz_1_CG10300 and ATTanz_1_CG10590 and ATTanz_1_CG10730 and ATTanz_1_CG10940 and ATTanz_1_1G15490 and ATTanz_1_1G42390 and ATTanz_1_1G59910 and ATTanz_1_1G70640 and ATTanz_1_2G14190 and ATTanz_1_2G29960 and ATTanz_1_3G30260 and ATTanz_1_4G14150 and ATTanz_1_5G66040 and AtCg00070 and AtCg00080 and AtCg00220 and AtCg00270 and AtCg00300 and AtCg00550 and AtCg00560 and AtCg00570 and AtCg00580 and AtCg00690 and AtCg00700

1501. photosystem II, EC 1.10.3.9
   2 H2O, water [chloroplast] + 4 H+, proton [chloroplast] + 4 Photon [chloroplast] + 2 Plastoquinone-9 [chloroplast] + 0.00847227 prot_G00024 [chloroplast] + 0.00585607 prot_G00137 [chloroplast] + 0.00852701 prot_G00232 [chloroplast] + 0.0043989 prot_G00284 [chloroplast] + 0.00411388 prot_G00503 [chloroplast] + 0.00354605 prot_G00579 [chloroplast] + 0.00334461 prot_G00816 [chloroplast] + 0.00721216 prot_G01079 [chloroplast] + 0.0106338 prot_G01365 [chloroplast] + 0.0118793 prot_G01589 [chloroplast] + 0.0266649 prot_G01696 [chloroplast] + 0.0170967 prot_G01731 [chloroplast] + 0.0033811 prot_G01765 [chloroplast] + 0.0144323 prot_P56761 [chloroplast] + 0.00342562 prot_P56779 [chloroplast] + 0.00150243 prot_P56781 [chloroplast] + 0.0025454 prot_P56782 [chloroplast] + 0.00239724 prot_P56790 [chloroplast] + 0.00163125 prot_P60129 [chloroplast] + 0.00139477 prot_P61839 [chloroplast] + 0.00161446 prot_P62095 [chloroplast] + 0.00152104 prot_P62100 [chloroplast] + 0.00138054 prot_P62109 [chloroplast] + 0.00172321 prot_P62113 [chloroplast] => O2, oxygen [chloroplast] + 4 H+, proton [thylakoidLumen] + 2 Plastoquinol-9 [chloroplast]
   Genes: ATTanz_1_CG10300 and ATTanz_1_CG10590 and ATTanz_1_CG11360 and ATTanz_1_CG11450 and ATTanz_1_1G15490 and ATTanz_1_1G42390 and ATTanz_1_1G59910 and ATTanz_1_1G70640 and ATTanz_1_2G14190 and ATTanz_1_2G29960 and ATTanz_1_3G30260 and ATTanz_1_4G28350 and ATTanz_1_5G66040 and AtCg00070 and AtCg00080 and AtCg00220 and AtCg00270 and AtCg00300 and AtCg00550 and AtCg00560 and AtCg00570 and AtCg00580 and AtCg00690 and AtCg00700

1502. photosystem II, EC 1.10.3.9
   2 H2O, water [chloroplast] + 4 H+, proton [chloroplast] + 4 Photon [chloroplast] + 2 Plastoquinone-9 [chloroplast] + 0.00847227 prot_G00024 [chloroplast] + 0.00585607 prot_G00137 [chloroplast] + 0.00852701 prot_G00232 [chloroplast] + 0.0043989 prot_G00284 [chloroplast] + 0.00411388 prot_G00503 [chloroplast] + 0.00354605 prot_G00579 [chloroplast] + 0.00334461 prot_G00816 [chloroplast] + 0.00747528 prot_G01199 [chloroplast] + 0.0106338 prot_G01365 [chloroplast] + 0.0033811 prot_G01568 [chloroplast] + 0.0266649 prot_G01619 [chloroplast] + 0.0170967 prot_G01639 [chloroplast] + 0.0118793 prot_G01706 [chloroplast] + 0.0144323 prot_P56761 [chloroplast] + 0.00342562 prot_P56779 [chloroplast] + 0.00150243 prot_P56781 [chloroplast] + 0.0025454 prot_P56782 [chloroplast] + 0.00239724 prot_P56790 [chloroplast] + 0.00163125 prot_P60129 [chloroplast] + 0.00139477 prot_P61839 [chloroplast] + 0.00161446 prot_P62095 [chloroplast] + 0.00152104 prot_P62100 [chloroplast] + 0.00138054 prot_P62109 [chloroplast] + 0.00172321 prot_P62113 [chloroplast] => O2, oxygen [chloroplast] + 4 H+, proton [thylakoidLumen] + 2 Plastoquinol-9 [chloroplast]
   Genes: ATTanz_1_CG10190 and ATTanz_1_CG10500 and ATTanz_1_CG10930 and ATTanz_1_CG10940 and ATTanz_1_1G15490 and ATTanz_1_1G42390 and ATTanz_1_1G59910 and ATTanz_1_1G70640 and ATTanz_1_2G14190 and ATTanz_1_2G29960 and ATTanz_1_3G30260 and ATTanz_1_4G14150 and ATTanz_1_5G66040 and AtCg00070 and AtCg00080 and AtCg00220 and AtCg00270 and AtCg00300 and AtCg00550 and AtCg00560 and AtCg00570 and AtCg00580 and AtCg00690 and AtCg00700

1503. photosystem II, EC 1.10.3.9
   2 H2O, water [chloroplast] + 4 H+, proton [chloroplast] + 4 Photon [chloroplast] + 2 Plastoquinone-9 [chloroplast] + 0.00847227 prot_G00024 [chloroplast] + 0.00585607 prot_G00137 [chloroplast] + 0.00852701 prot_G00232 [chloroplast] + 0.0043989 prot_G00284 [chloroplast] + 0.00411388 prot_G00503 [chloroplast] + 0.00354605 prot_G00579 [chloroplast] + 0.00334461 prot_G00816 [chloroplast] + 0.00747528 prot_G01199 [chloroplast] + 0.0106338 prot_G01365 [chloroplast] + 0.0033811 prot_G01568 [chloroplast] + 0.0170967 prot_G01717 [chloroplast] + 0.0118793 prot_G01726 [chloroplast] + 0.014829 prot_G01779 [chloroplast] + 0.0144323 prot_P56761 [chloroplast] + 0.00342562 prot_P56779 [chloroplast] + 0.00150243 prot_P56781 [chloroplast] + 0.0025454 prot_P56782 [chloroplast] + 0.00239724 prot_P56790 [chloroplast] + 0.00163125 prot_P60129 [chloroplast] + 0.00139477 prot_P61839 [chloroplast] + 0.00161446 prot_P62095 [chloroplast] + 0.00152104 prot_P62100 [chloroplast] + 0.00138054 prot_P62109 [chloroplast] + 0.00172321 prot_P62113 [chloroplast] => O2, oxygen [chloroplast] + 4 H+, proton [thylakoidLumen] + 2 Plastoquinol-9 [chloroplast]
   Genes: ATTanz_1_CG10040 and ATTanz_1_CG10430 and ATTanz_1_CG10940 and ATTanz_1_CG11150 and ATTanz_1_1G15490 and ATTanz_1_1G42390 and ATTanz_1_1G59910 and ATTanz_1_1G70640 and ATTanz_1_2G14190 and ATTanz_1_2G29960 and ATTanz_1_3G30260 and ATTanz_1_4G14150 and ATTanz_1_5G66040 and AtCg00070 and AtCg00080 and AtCg00220 and AtCg00270 and AtCg00300 and AtCg00550 and AtCg00560 and AtCg00570 and AtCg00580 and AtCg00690 and AtCg00700

1504. photosystem II, EC 1.10.3.9
   2 H2O, water [chloroplast] + 4 H+, proton [chloroplast] + 4 Photon [chloroplast] + 2 Plastoquinone-9 [chloroplast] + 0.00847227 prot_G00024 [chloroplast] + 0.00585607 prot_G00137 [chloroplast] + 0.00852701 prot_G00232 [chloroplast] + 0.0043989 prot_G00284 [chloroplast] + 0.00411388 prot_G00503 [chloroplast] + 0.00354605 prot_G00579 [chloroplast] + 0.00334461 prot_G00816 [chloroplast] + 0.00747528 prot_G01199 [chloroplast] + 0.0106338 prot_G01365 [chloroplast] + 0.0170967 prot_G01639 [chloroplast] + 0.0118793 prot_G01726 [chloroplast] + 0.0033811 prot_G01740 [chloroplast] + 0.014829 prot_G01779 [chloroplast] + 0.0144323 prot_P56761 [chloroplast] + 0.00342562 prot_P56779 [chloroplast] + 0.00150243 prot_P56781 [chloroplast] + 0.0025454 prot_P56782 [chloroplast] + 0.00239724 prot_P56790 [chloroplast] + 0.00163125 prot_P60129 [chloroplast] + 0.00139477 prot_P61839 [chloroplast] + 0.00161446 prot_P62095 [chloroplast] + 0.00152104 prot_P62100 [chloroplast] + 0.00138054 prot_P62109 [chloroplast] + 0.00172321 prot_P62113 [chloroplast] => O2, oxygen [chloroplast] + 4 H+, proton [thylakoidLumen] + 2 Plastoquinol-9 [chloroplast]
   Genes: ATTanz_1_CG10040 and ATTanz_1_CG10430 and ATTanz_1_CG10930 and ATTanz_1_CG11160 and ATTanz_1_1G15490 and ATTanz_1_1G42390 and ATTanz_1_1G59910 and ATTanz_1_1G70640 and ATTanz_1_2G14190 and ATTanz_1_2G29960 and ATTanz_1_3G30260 and ATTanz_1_4G14150 and ATTanz_1_5G66040 and AtCg00070 and AtCg00080 and AtCg00220 and AtCg00270 and AtCg00300 and AtCg00550 and AtCg00560 and AtCg00570 and AtCg00580 and AtCg00690 and AtCg00700

1505. photosystem II, EC 1.10.3.9
   2 H2O, water [chloroplast] + 4 H+, proton [chloroplast] + 4 Photon [chloroplast] + 2 Plastoquinone-9 [chloroplast] + 0.00847227 prot_G00024 [chloroplast] + 0.00585607 prot_G00137 [chloroplast] + 0.00852701 prot_G00232 [chloroplast] + 0.0043989 prot_G00284 [chloroplast] + 0.00411388 prot_G00503 [chloroplast] + 0.00354605 prot_G00579 [chloroplast] + 0.00334461 prot_G00816 [chloroplast] + 0.00747528 prot_G01199 [chloroplast] + 0.0106338 prot_G01365 [chloroplast] + 0.0162694 prot_G01576 [chloroplast] + 0.0118793 prot_G01726 [chloroplast] + 0.0033811 prot_G01765 [chloroplast] + 0.014829 prot_G01779 [chloroplast] + 0.0144323 prot_P56761 [chloroplast] + 0.00342562 prot_P56779 [chloroplast] + 0.00150243 prot_P56781 [chloroplast] + 0.0025454 prot_P56782 [chloroplast] + 0.00239724 prot_P56790 [chloroplast] + 0.00163125 prot_P60129 [chloroplast] + 0.00139477 prot_P61839 [chloroplast] + 0.00161446 prot_P62095 [chloroplast] + 0.00152104 prot_P62100 [chloroplast] + 0.00138054 prot_P62109 [chloroplast] + 0.00172321 prot_P62113 [chloroplast] => O2, oxygen [chloroplast] + 4 H+, proton [thylakoidLumen] + 2 Plastoquinol-9 [chloroplast]
   Genes: ATTanz_1_CG10040 and ATTanz_1_CG10430 and ATTanz_1_CG10730 and ATTanz_1_CG11360 and ATTanz_1_1G15490 and ATTanz_1_1G42390 and ATTanz_1_1G59910 and ATTanz_1_1G70640 and ATTanz_1_2G14190 and ATTanz_1_2G29960 and ATTanz_1_3G30260 and ATTanz_1_4G14150 and ATTanz_1_5G66040 and AtCg00070 and AtCg00080 and AtCg00220 and AtCg00270 and AtCg00300 and AtCg00550 and AtCg00560 and AtCg00570 and AtCg00580 and AtCg00690 and AtCg00700

1506. photosystem II, EC 1.10.3.9
   2 H2O, water [chloroplast] + 4 H+, proton [chloroplast] + 4 Photon [chloroplast] + 2 Plastoquinone-9 [chloroplast] + 0.00847227 prot_G00024 [chloroplast] + 0.00585607 prot_G00137 [chloroplast] + 0.00852701 prot_G00232 [chloroplast] + 0.0043989 prot_G00284 [chloroplast] + 0.00411388 prot_G00503 [chloroplast] + 0.00354605 prot_G00579 [chloroplast] + 0.00334461 prot_G00816 [chloroplast] + 0.00747528 prot_G01199 [chloroplast] + 0.0106338 prot_G01365 [chloroplast] + 0.0162694 prot_G01576 [chloroplast] + 0.0033811 prot_G01636 [chloroplast] + 0.0266649 prot_G01696 [chloroplast] + 0.0118793 prot_G01706 [chloroplast] + 0.0144323 prot_P56761 [chloroplast] + 0.00342562 prot_P56779 [chloroplast] + 0.00150243 prot_P56781 [chloroplast] + 0.0025454 prot_P56782 [chloroplast] + 0.00239724 prot_P56790 [chloroplast] + 0.00163125 prot_P60129 [chloroplast] + 0.00139477 prot_P61839 [chloroplast] + 0.00161446 prot_P62095 [chloroplast] + 0.00152104 prot_P62100 [chloroplast] + 0.00138054 prot_P62109 [chloroplast] + 0.00172321 prot_P62113 [chloroplast] => O2, oxygen [chloroplast] + 4 H+, proton [thylakoidLumen] + 2 Plastoquinol-9 [chloroplast]
   Genes: ATTanz_1_CG10190 and ATTanz_1_CG10590 and ATTanz_1_CG10730 and ATTanz_1_CG11040 and ATTanz_1_1G15490 and ATTanz_1_1G42390 and ATTanz_1_1G59910 and ATTanz_1_1G70640 and ATTanz_1_2G14190 and ATTanz_1_2G29960 and ATTanz_1_3G30260 and ATTanz_1_4G14150 and ATTanz_1_5G66040 and AtCg00070 and AtCg00080 and AtCg00220 and AtCg00270 and AtCg00300 and AtCg00550 and AtCg00560 and AtCg00570 and AtCg00580 and AtCg00690 and AtCg00700